A KEGG organism pathway
Organism: Enterobacter cloacae ECNIH2 (Prokaryotes > Bacteria > Enterobacteria > Enterobacter) (part 2 of 2)
Projected from a reference pathway through KEGG orthologs, so not all of it need apply to this organism.

Reaction sequence 9:
Step 11: Dihydropteroate => Dihydrofolate. ATP + Dihydropteroate + L-Glutamate <=> ADP + Orthophosphate + Dihydrofolate (R02237, EC 6.3.2.12, 6.3.2.17). Catalysed by dihydrofolate synthase / folylpolyglutamate synthase: ECNIH2_16175.
Step 12: Dihydrofolate <=> Tetrahydrofolate. Tetrahydrofolate + NAD+ <=> Dihydrofolate + NADH + H+ (R00936, EC 1.5.1.3). Catalysed by dihydrofolate reductase: folA (ECNIH2_04385). Alternatively: Tetrahydrofolate + NADP+ <=> Dihydrofolate + NADPH + H+ (R00939, EC 1.5.1.3). Catalysed by dihydrofolate reductase: folA.

Reaction sequence 10:
Step 1: L-Aspartate => Iminoaspartate. L-Aspartate + Oxygen <=> Iminoaspartate + Hydrogen peroxide (R00481, EC 1.4.3.16). Catalysed by L-aspartate oxidase: ECNIH2_17285. Alternatively: L-Aspartate + NAD+ <=> Iminoaspartate + NADH + H+ (R07410, EC 1.4.1.21). Catalysed by aspartate dehydrogenase: ECNIH2_18965. Alternatively: L-Aspartate + NADP+ <=> Iminoaspartate + NADPH + H+ (R07407, EC 1.4.1.21). Catalysed by aspartate dehydrogenase: ECNIH2_18965.
Step 2: Iminoaspartate => Quinolinate. Quinolinate + 2 H2O + Orthophosphate <=> Iminoaspartate + Glycerone phosphate (R04292, EC 2.5.1.72). Catalysed by quinolinate synthase: ECNIH2_07420.
Step 3: Quinolinate => Nicotinate D-ribonucleotide. Nicotinate D-ribonucleotide + Diphosphate + CO2 <=> Quinolinate + 5-Phospho-alpha-D-ribose 1-diphosphate (R03348, EC 2.4.2.19). Catalysed by nicotinate-nucleotide pyrophosphorylase (carboxylating): ECNIH2_04670.
Step 4: Nicotinate D-ribonucleotide => Deamino-NAD+. ATP + Nicotinate D-ribonucleotide <=> Diphosphate + Deamino-NAD+ (R03005, EC 2.7.7.18). Catalysed by nicotinate-nucleotide adenylyltransferase: ECNIH2_07005.
Step 5: Deamino-NAD+ => NAD+. ATP + Deamino-NAD+ + Ammonia <=> AMP + Diphosphate + NAD+ (R00189, EC 6.3.1.5). Catalysed by NAD+ synthase: nadE (ECNIH2_09665).

Reaction sequence 11:
Step 1: D-Erythrose 4-phosphate <=> 4-Phospho-D-erythronate. D-Erythrose 4-phosphate + NAD+ + H2O <=> 4-Phospho-D-erythronate + NADH + H+ (R01825, EC 1.2.1.72). Catalysed by D-erythrose 4-phosphate dehydrogenase: gapA (ECNIH2_18935).
Step 2: 4-Phospho-D-erythronate <=> 2-Oxo-3-hydroxy-4-phosphobutanoate. 4-Phospho-D-erythronate + NAD+ <=> 2-Oxo-3-hydroxy-4-phosphobutanoate + NADH + H+ (R04210, EC 1.1.1.290). Catalysed by erythronate-4-phosphate dehydrogenase: ECNIH2_16200.
Step 3: 2-Oxo-3-hydroxy-4-phosphobutanoate <=> O-Phospho-4-hydroxy-L-threonine. O-Phospho-4-hydroxy-L-threonine + 2-Oxoglutarate <=> 2-Oxo-3-hydroxy-4-phosphobutanoate + L-Glutamate (R05085, EC 2.6.1.52). Catalysed by phosphoserine aminotransferase: ECNIH2_08410.
Step 4: O-Phospho-4-hydroxy-L-threonine => 2-Amino-3-oxo-4-phosphonooxybutyrate. O-Phospho-4-hydroxy-L-threonine + NAD+ <=> 2-Amino-3-oxo-4-phosphonooxybutyrate + NADH + H+ (R05681, EC 1.1.1.262). Catalysed by 4-hydroxythreonine-4-phosphate dehydrogenase: pdxA (ECNIH2_04405).
Step 5: 2-Amino-3-oxo-4-phosphonooxybutyrate => 3-Amino-2-oxopropyl phosphate. 2-Amino-3-oxo-4-phosphonooxybutyrate <=> 3-Amino-2-oxopropyl phosphate + CO2 (R07406, EC 1.1.1.262). Catalysed by 4-hydroxythreonine-4-phosphate dehydrogenase: pdxA.
Step 6: 3-Amino-2-oxopropyl phosphate => Pyridoxine phosphate. 3-Amino-2-oxopropyl phosphate + 1-Deoxy-D-xylulose 5-phosphate <=> Pyridoxine phosphate + Orthophosphate + 2 H2O (R05838, EC 2.6.99.2). Catalysed by pyridoxine 5-phosphate synthase: ECNIH2_17095.
Step 7: Pyridoxine phosphate => Pyridoxal phosphate. Pyridoxine phosphate + Oxygen <=> Hydrogen peroxide + Pyridoxal phosphate (R00278, EC 1.4.3.5). Catalysed by pyridoxamine 5'-phosphate oxidase: ECNIH2_10265.

Reaction sequence 12:
Step 1: L-Glutamine => Carbamoyl phosphate. 2 ATP + L-Glutamine + HCO3- + H2O <=> 2 ADP + Orthophosphate + L-Glutamate + Carbamoyl phosphate (R00575, EC 6.3.5.5). Catalysed by carbamoyl-phosphate synthase large subunit: carB (ECNIH2_04360); carbamoyl-phosphate synthase small subunit: ECNIH2_04355.
Step 2: Carbamoyl phosphate => N-Carbamoyl-L-aspartate. Carbamoyl phosphate + L-Aspartate <=> Orthophosphate + N-Carbamoyl-L-aspartate (R01397, EC 2.1.3.2). Catalysed by aspartate carbamoyltransferase catalytic subunit: ECNIH2_03490; aspartate carbamoyltransferase regulatory subunit: ECNIH2_03485.
Step 3: N-Carbamoyl-L-aspartate => (S)-Dihydroorotate. (S)-Dihydroorotate + H2O <=> N-Carbamoyl-L-aspartate (R01993, EC 3.5.2.3). Catalysed by dihydroorotase: ECNIH2_03395, ECNIH2_09040.
Step 4: (S)-Dihydroorotate => Orotate. (S)-Dihydroorotate + Quinone <=> Orotate + Hydroquinone (R01868, EC 1.3.5.2). Catalysed by dihydroorotate dehydrogenase: ECNIH2_08560.
Step 5: Orotate + 5-Phospho-alpha-D-ribose 1-diphosphate => Orotidine 5'-phosphate. Orotidine 5'-phosphate + Diphosphate <=> Orotate + 5-Phospho-alpha-D-ribose 1-diphosphate (R01870, EC 2.4.2.10). Catalysed by orotate phosphoribosyltransferase: pyrE (ECNIH2_01245).
Step 6: Orotidine 5'-phosphate => UMP. Orotidine 5'-phosphate <=> UMP + CO2 (R00965, EC 4.1.1.23). Catalysed by orotidine-5'-phosphate decarboxylase: ECNIH2_12430.

Reaction sequence 13:
Step 1: UMP <=> UDP. ATP + UMP <=> ADP + UDP (R00158, EC 2.7.4.22). Catalysed by uridylate kinase: ECNIH2_05005.
Step 2: UDP <=> UTP. ATP + UDP <=> ADP + UTP (R00156, EC 2.7.4.6). Catalysed by nucleoside-diphosphate kinase: ECNIH2_16875.
Step 3: UTP => CTP. ATP + UTP + Ammonia <=> ADP + Orthophosphate + CTP (R00571, EC 6.3.4.2). Catalysed by CTP synthase: pyrG (ECNIH2_18260). Alternatively: ATP + UTP + L-Glutamine + H2O <=> ADP + Orthophosphate + CTP + L-Glutamate (R00573, EC 6.3.4.2). Catalysed by CTP synthase: pyrG.
Step 4: CTP <=> CDP. ATP + CDP <=> ADP + CTP (R00570, EC 2.7.4.6). Catalysed by nucleoside-diphosphate kinase: ECNIH2_16875.

Reaction sequence 14:
Step 1: L-Valine <=> 3-Methyl-2-oxobutanoic acid. L-Valine + 2-Oxoglutarate <=> 3-Methyl-2-oxobutanoic acid + L-Glutamate (R01214, EC 2.6.1.42). Catalysed by branched-chain amino acid aminotransferase: ECNIH2_22765.
Step 2: 3-Methyl-2-oxobutanoic acid => 2-Dehydropantoate. 5,10-Methylenetetrahydrofolate + 3-Methyl-2-oxobutanoic acid + H2O <=> Tetrahydrofolate + 2-Dehydropantoate (R01226, EC 2.1.2.11). Catalysed by 3-methyl-2-oxobutanoate hydroxymethyltransferase: panB (ECNIH2_04845).
Step 3: 2-Dehydropantoate => (R)-Pantoate. (R)-Pantoate + NADP+ <=> 2-Dehydropantoate + NADPH + H+ (R02472, EC 1.1.1.169). Catalysed by 2-dehydropantoate 2-reductase: ECNIH2_05805, ECNIH2_06480.
Step 4: New starting compound: L-Aspartate => beta-Alanine. L-Aspartate <=> beta-Alanine + CO2 (R00489, EC 4.1.1.11). Catalysed by aspartate 1-decarboxylase: ECNIH2_04835.
Step 5: (R)-Pantoate + beta-Alanine => Pantothenate. ATP + (R)-Pantoate + beta-Alanine <=> AMP + Diphosphate + Pantothenate (R02473, EC 6.3.2.1). Catalysed by pantoate--beta-alanine ligase: panC (ECNIH2_04840).

Reaction sequence 15:
Step 1: Pantothenate => D-4'-Phosphopantothenate. ATP + Pantothenate <=> ADP + D-4'-Phosphopantothenate (R03018, EC 2.7.1.33). Catalysed by type I pantothenate kinase: ECNIH2_01815.
Step 2: D-4'-Phosphopantothenate => (R)-4'-Phosphopantothenoyl-L-cysteine. CTP + D-4'-Phosphopantothenate + L-Cysteine <=> CMP + Diphosphate + (R)-4'-Phosphopantothenoyl-L-cysteine (R04231, EC 6.3.2.5). Catalysed by phosphopantothenoylcysteine decarboxylase / phosphopantothenate---cysteine ligase: ECNIH2_01260.
Step 3: (R)-4'-Phosphopantothenoyl-L-cysteine => Pantetheine 4'-phosphate. (R)-4'-Phosphopantothenoyl-L-cysteine <=> Pantetheine 4'-phosphate + CO2 (R03269, EC 4.1.1.36). Catalysed by phosphopantothenoylcysteine decarboxylase / phosphopantothenate---cysteine ligase: ECNIH2_01260.
Step 4: Pantetheine 4'-phosphate => Dephospho-CoA. ATP + Pantetheine 4'-phosphate <=> Diphosphate + Dephospho-CoA (R03035, EC 2.7.7.3). Catalysed by pantetheine-phosphate adenylyltransferase: coaD (ECNIH2_01285).
Step 5: Dephospho-CoA => CoA. ATP + Dephospho-CoA <=> ADP + CoA (R00130, EC 2.7.1.24). Catalysed by dephospho-CoA kinase: coaE (ECNIH2_04645).

Reaction sequence 16:
Step 1: Pimeloyl-[acyl-carrier protein] => 8-Amino-7-oxononanoate. Pimeloyl-[acyl-carrier protein] + L-Alanine <=> 8-Amino-7-oxononanoate + Acyl-carrier protein + CO2 (R10124, EC 2.3.1.47). Catalysed by 8-amino-7-oxononanoate synthase: ECNIH2_07555.
Step 2: New starting compound: Pimeloyl-CoA => 8-Amino-7-oxononanoate. Pimeloyl-CoA + L-Alanine <=> 8-Amino-7-oxononanoate + CoA + CO2 (R03210, EC 2.3.1.47). Catalysed by 8-amino-7-oxononanoate synthase: ECNIH2_07555.
Step 3: 8-Amino-7-oxononanoate => 7,8-Diaminononanoate. S-Adenosyl-L-methionine + 8-Amino-7-oxononanoate <=> S-Adenosyl-4-methylthio-2-oxobutanoate + 7,8-Diaminononanoate (R03231, EC 2.6.1.62). Catalysed by adenosylmethionine---8-amino-7-oxononanoate aminotransferase: ECNIH2_07545.
Step 4: 7,8-Diaminononanoate => Dethiobiotin. ATP + 7,8-Diaminononanoate + CO2 <=> ADP + Orthophosphate + Dethiobiotin (R03182, EC 6.3.3.3). Catalysed by dethiobiotin synthetase: bioD (ECNIH2_07565), ECNIH2_10620.
Step 5: Dethiobiotin => Biotin. Dethiobiotin + Sulfur donor + 2 S-Adenosyl-L-methionine + 2 e- + 2 H+ <=> Biotin + 2 L-Methionine + 2 5'-Deoxyadenosine (R01078, EC 2.8.1.6). Catalysed by biotin synthase: ECNIH2_07550.

Reaction sequence 17:
Step 1: IMP => N6-(1,2-Dicarboxyethyl)-AMP. GTP + IMP + L-Aspartate <=> GDP + Orthophosphate + N6-(1,2-Dicarboxyethyl)-AMP (R01135, EC 6.3.4.4). Catalysed by adenylosuccinate synthase: ECNIH2_03070.
Step 2: N6-(1,2-Dicarboxyethyl)-AMP => AMP. N6-(1,2-Dicarboxyethyl)-AMP <=> Fumarate + AMP (R01083, EC 4.3.2.2). Catalysed by adenylosuccinate lyase: ECNIH2_09390.
Step 3: AMP => ADP. ATP + AMP <=> 2 ADP (R00127, EC 2.7.4.3). Catalysed by adenylate kinase: adk (ECNIH2_06155).
Step 4: ADP => ATP. ATP + NDP <=> ADP + Nucleoside triphosphate (R00331, EC 2.7.4.6). Catalysed by nucleoside-diphosphate kinase: ECNIH2_16875.

Reaction sequence 18:
Step 1: Octanoyl-[acp] => [Lipoyl-carrier protein E2]-N6-octanoyl-L-lysine. Octanoyl-[acp] + Lipoyl-carrier protein E2 <=> [Lipoyl-carrier protein E2]-N6-octanoyl-L-lysine + Acyl-carrier protein (R12427, EC 2.3.1.181). Catalysed by lipoyl(octanoyl) transferase: ECNIH2_06965.
Step 2: [Lipoyl-carrier protein E2]-N6-octanoyl-L-lysine => Enzyme N6-(dihydrolipoyl)lysine. [Lipoyl-carrier protein E2]-N6-octanoyl-L-lysine + [Fe-S] cluster scaffold protein carrying a [4Fe-4S]2+ cluster + 2 S-Adenosyl-L-methionine + 2 Reduced [2Fe-2S] ferredoxin + 8 H+ <=> Enzyme N6-(dihydrolipoyl)lysine + [Fe-S] cluster scaffold protein + 2 Hydrogen sulfide + 4 Fe2+ + 2 L-Methionine + 2 5'-Deoxyadenosine + 2 Oxidized [2Fe-2S] ferredoxin (R12423, EC 2.8.1.8). Catalysed by lipoyl synthase: ECNIH2_06955.
Step 3: From the substrate of step 1: Octanoyl-[acp] => [Glycine cleavage system H]-N6-octanoyl-L-lysine. Octanoyl-[acp] + Glycine cleavage system H <=> [Glycine cleavage system H]-N6-octanoyl-L-lysine + Acyl-carrier protein (R12428, EC 2.3.1.181). Catalysed by lipoyl(octanoyl) transferase: ECNIH2_06965.
Step 4: [Glycine cleavage system H]-N6-octanoyl-L-lysine => Dihydrolipoylprotein. [Glycine cleavage system H]-N6-octanoyl-L-lysine + [Fe-S] cluster scaffold protein carrying a [4Fe-4S]2+ cluster + 2 S-Adenosyl-L-methionine + 2 Reduced [2Fe-2S] ferredoxin + 8 H+ <=> Dihydrolipoylprotein + [Fe-S] cluster scaffold protein + 2 Hydrogen sulfide + 4 Fe2+ + 2 L-Methionine + 2 5'-Deoxyadenosine + 2 Oxidized [2Fe-2S] ferredoxin (R12424, EC 2.8.1.8). Catalysed by lipoyl synthase: ECNIH2_06955.

Reaction sequence 19:
Step 1: L-Glutamate => gamma-L-Glutamyl-L-cysteine. ATP + L-Glutamate + L-Cysteine <=> ADP + Orthophosphate + gamma-L-Glutamyl-L-cysteine (R00894, EC 6.3.2.2). Catalysed by glutamate---cysteine ligase: ECNIH2_17835.
Step 2: gamma-L-Glutamyl-L-cysteine => Glutathione. ATP + gamma-L-Glutamyl-L-cysteine + Glycine <=> ADP + Orthophosphate + Glutathione (R00497, EC 6.3.2.3). Catalysed by glutathione synthase: ECNIH2_19065.

Reaction sequence 20 (genes listed for only part of it):
Step 1: GTP => (8S)-3',8-Cyclo-7,8-dihydroguanosine 5'-triphosphate. Reaction R09394. No gene is listed for this step.
Step 2: (8S)-3',8-Cyclo-7,8-dihydroguanosine 5'-triphosphate => Precursor Z. (8S)-3',8-Cyclo-7,8-dihydroguanosine 5'-triphosphate + H2O <=> Precursor Z + Diphosphate (R11372, EC 4.6.1.17). Catalysed by cyclic pyranopterin monophosphate synthase: moaC (ECNIH2_07595).
Step 3: Precursor Z => Molybdopterin. Precursor Z + 2 Thiocarboxy-[sulfur-carrier protein] <=> Molybdopterin + 2 Sulfur-carrier protein (R09395, EC 2.8.1.12). Catalysed by molybdopterin synthase catalytic subunit: moaE (ECNIH2_07605).
Step 4: Molybdopterin => Adenylated molybdopterin. ATP + Molybdopterin <=> Diphosphate + Adenylated molybdopterin (R09726, EC 2.7.7.75). Catalysed by molybdopterin adenylyltransferase: ECNIH2_07590; molybdopterin adenylyltransferase: mogA (ECNIH2_04245).
Step 5: Adenylated molybdopterin => Molybdoenzyme molybdenum cofactor. Adenylated molybdopterin + Molybdate <=> Molybdoenzyme molybdenum cofactor + AMP + H2O (R09735, EC 2.10.1.1). Catalysed by molybdopterin molybdotransferase: ECNIH2_07910.

Reaction sequence 21 (genes listed for only part of it):
Step 1: Tetrahydrofolate => 5,10-Methylenetetrahydrofolate. 5,10-Methylenetetrahydrofolate + Glycine + H2O <=> Tetrahydrofolate + L-Serine (R00945, EC 2.1.2.1). Catalysed by glycine hydroxymethyltransferase: ECNIH2_17020.
Step 2: 5,10-Methylenetetrahydrofolate <=> 5,10-Methenyltetrahydrofolate. 5,10-Methylenetetrahydrofolate + NADP+ <=> 5,10-Methenyltetrahydrofolate + NADPH (R01220, EC 1.5.1.5). Catalysed by methylenetetrahydrofolate dehydrogenase (NADP+) / methenyltetrahydrofolate cyclohydrolase: ECNIH2_06310.
Step 3: 5,10-Methenyltetrahydrofolate <=> 10-Formyltetrahydrofolate. 5,10-Methenyltetrahydrofolate + H2O <=> 10-Formyltetrahydrofolate + H+ (R01655, EC 3.5.4.9). Catalysed by methylenetetrahydrofolate dehydrogenase (NADP+) / methenyltetrahydrofolate cyclohydrolase: ECNIH2_06310.
Step 4: 10-Formyltetrahydrofolate => Tetrahydrofolate. Reaction R00943. No gene is listed for this step.

Further reactions:
  Hydrogenobyrinate a,c diamide => Cob(II)yrinate a,c diamide. Hydrogenobyrinate a,c diamide + Cobalt ion + ATP + H2O <=> Cob(II)yrinate a,c diamide + Orthophosphate + ADP + H+ (R05227, EC 6.6.1.2). Catalysed by cobaltochelatase CobS: ECNIH2_24160, ECNIH2_25365.
  Cob(II)yrinate a,c diamide => Adenosyl cobyrinate a,c diamide. 2 ATP + 2 Cob(II)yrinate a,c diamide + [Reduced NADPH---hemoprotein reductase] <=> 2 Triphosphate + 2 Adenosyl cobyrinate a,c diamide + [Oxidized NADPH---hemoprotein reductase] (R12184, EC 2.5.1.17). Catalysed by cob(I)alamin adenosyltransferase: ECNIH2_12490.
  Coproporphyrin III => Fe-coproporphyrin III. Fe-coproporphyrin III + 2 H+ <=> Coproporphyrin III + Fe2+ (R11329, EC 4.99.1.9). Catalysed by protoporphyrin/coproporphyrin ferrochelatase: ECNIH2_06160.
  D-Fructose 6-phosphate => D-Mannose 6-phosphate. D-Mannose 6-phosphate <=> D-Fructose 6-phosphate (R00772, EC 5.3.1.8). Catalysed by mannose-6-phosphate isomerase: ECNIH2_10365.
  D-Glucose 1-phosphate => UDP-glucose. UTP + D-Glucose 1-phosphate <=> Diphosphate + UDP-glucose (R00289, EC 2.7.7.9). Catalysed by UTP--glucose-1-phosphate uridylyltransferase: ECNIH2_12740, ECNIH2_15095.
  UDP-glucose => UDP-glucuronate. UDP-glucose + H2O + 2 NAD+ <=> UDP-glucuronate + 2 NADH + 2 H+ (R00286, EC 1.1.1.22). Catalysed by UDPglucose 6-dehydrogenase: ECNIH2_15035.
  8-Amino-7-(carboxyamino)nonanoate => Dethiobiotin. 8-Amino-7-(carboxyamino)nonanoate + ATP <=> Dethiobiotin + ADP + Orthophosphate (R12934, EC 6.3.3.3). Catalysed by dethiobiotin synthetase: bioD, ECNIH2_10620.
  Chorismate => 4-Amino-4-deoxychorismate. Chorismate + L-Glutamine <=> 4-Amino-4-deoxychorismate + L-Glutamate (R01716, EC 2.6.1.85). Catalysed by para-aminobenzoate synthetase component II: ECNIH2_21580; para-aminobenzoate synthetase component I: pabB (ECNIH2_13235).
  4-Amino-4-deoxychorismate => 4-Aminobenzoate. 4-Amino-4-deoxychorismate <=> 4-Aminobenzoate + Pyruvate (R05553, EC 4.1.3.38). Catalysed by 4-amino-4-deoxychorismate lyase: ECNIH2_09210.
  Phylloquinone => Phylloquinol. Phylloquinone + NADH + H+ <=> Phylloquinol + NAD+ (R03816, EC 1.6.5.2). Catalysed by NAD(P)H dehydrogenase (quinone): ECNIH2_08765; NAD(P)H dehydrogenase (quinone): ECNIH2_03225.
  Heme => Heme O. Heme + H2O + trans,trans-Farnesyl diphosphate <=> Heme O + Diphosphate (R07411, EC 2.5.1.141). Catalysed by heme o synthase: ECNIH2_05865.
  GTP => 7,8-Dihydroneopterin 3'-triphosphate. GTP + H2O <=> 7,8-Dihydroneopterin 3'-triphosphate + Formate (R00424, EC 3.5.4.16). Catalysed by GTP cyclohydrolase IA: folE.
  7,8-Dihydroneopterin 3'-triphosphate => 6-Pyruvoyltetrahydropterin. 7,8-Dihydroneopterin 3'-triphosphate <=> 6-Pyruvoyltetrahydropterin + Triphosphate (R04286, EC 4.2.3.12). Catalysed by 6-pyruvoyltetrahydropterin/6-carboxytetrahydropterin synthase: ECNIH2_18215.
  4-Methyl-5-(2-phosphooxyethyl)thiazole + 4-Amino-5-hydroxymethyl-2-methylpyrimidine diphosphate => Thiamin monophosphate. 4-Amino-5-hydroxymethyl-2-methylpyrimidine diphosphate + 4-Methyl-5-(2-phosphooxyethyl)thiazole <=> Diphosphate + Thiamin monophosphate (R03223, EC 2.5.1.3). Catalysed by thiamine-phosphate pyrophosphorylase: ECNIH2_01920.
  Menaquinone => Menaquinol. Menaquinone + H+ + NADH <=> Menaquinol + NAD+ (R02964, EC 1.6.5.2). Catalysed by NAD(P)H dehydrogenase (quinone): ECNIH2_08765; NAD(P)H dehydrogenase (quinone): ECNIH2_03225.
  NAD+ => NADP+. ATP + NAD+ <=> ADP + NADP+ (R00104, EC 2.7.1.23). Catalysed by NAD+ kinase: ppnK (ECNIH2_17485).
  Dihydrofolate <=> Folate. Dihydrofolate + NAD+ <=> Folate + NADH + H+ (R02235, EC 1.5.1.3). Catalysed by dihydrofolate reductase: folA.
  Folate => Tetrahydrofolate. Tetrahydrofolate + 2 NAD+ <=> Folate + 2 NADH + 2 H+ (R00937, EC 1.5.1.3). Catalysed by dihydrofolate reductase: folA.
  Tetrahydrofolate <=> THF-L-glutamate. ATP + Tetrahydrofolate + L-Glutamate <=> ADP + Orthophosphate + THF-L-glutamate (R00942, EC 6.3.2.17). Catalysed by dihydrofolate synthase / folylpolyglutamate synthase: ECNIH2_16175.
  Folate => Tetrahydrofolate. Tetrahydrofolate + 2 NADP+ <=> Folate + 2 NADPH + 2 H+ (R00940, EC 1.5.1.3). Catalysed by dihydrofolate reductase: folA.
  Dihydrofolate <=> Folate. Dihydrofolate + NADP+ <=> Folate + NADPH + H+ (R02236, EC 1.5.1.3). Catalysed by dihydrofolate reductase: folA.
  UDP-glucuronate <=> UDP-D-galacturonate (R01385, EC 5.1.3.6). Catalysed by UDP-glucuronate 4-epimerase: ECNIH2_15030.
  4-Amino-5-hydroxymethyl-2-methylpyrimidine => 4-Amino-2-methyl-5-(phosphooxymethyl)pyrimidine. ATP + 4-Amino-5-hydroxymethyl-2-methylpyrimidine <=> ADP + 4-Amino-2-methyl-5-(phosphooxymethyl)pyrimidine (R03471, EC 2.7.1.49). Catalysed by hydroxymethylpyrimidine/phosphomethylpyrimidine kinase: ECNIH2_15380.
  5-(2-Hydroxyethyl)-4-methylthiazole => 4-Methyl-5-(2-phosphooxyethyl)thiazole. ATP + 5-(2-Hydroxyethyl)-4-methylthiazole <=> ADP + 4-Methyl-5-(2-phosphooxyethyl)thiazole (R04448, EC 2.7.1.50). Catalysed by hydroxyethylthiazole kinase: ECNIH2_15385.
  Enzyme N6-(dihydrolipoyl)lysine <=> Enzyme N6-(lipoyl)lysine. Enzyme N6-(dihydrolipoyl)lysine + NAD+ <=> Enzyme N6-(lipoyl)lysine + NADH + H+ (R07618, EC 1.8.1.4). Catalysed by dihydrolipoyl dehydrogenase: ECNIH2_04715.
  Pyridoxal <=> Pyridoxal phosphate. ATP + Pyridoxal <=> ADP + Pyridoxal phosphate (R00174, EC 2.7.1.35). Catalysed by pyridoxine kinase: ECNIH2_10275, pdxK (ECNIH2_16470).
  L-Methionine => S-Adenosyl-L-methionine. Orthophosphate + Diphosphate + S-Adenosyl-L-methionine <=> ATP + L-Methionine + H2O (R00177, EC 2.5.1.6). Catalysed by S-adenosylmethionine synthetase: ECNIH2_19040.
  Nicotinamide => Nicotinate. Nicotinamide + H2O <=> Nicotinate + Ammonia (R01268, EC 3.5.1.19). Catalysed by nicotinamidase/pyrazinamidase: ECNIH2_09540.
  Nicotinate => Nicotinate D-ribonucleotide. Nicotinate D-ribonucleotide + Diphosphate + ADP + Orthophosphate <=> Nicotinate + 5-Phospho-alpha-D-ribose 1-diphosphate + ATP + H2O + H+ (R01724, EC 6.3.4.21). Catalysed by nicotinate phosphoribosyltransferase: ECNIH2_08525.
  Cob(I)alamin => Cobamide coenzyme. ATP + Cob(I)alamin <=> Triphosphate + Cobamide coenzyme (R01492, EC 2.5.1.17). Catalysed by cob(I)alamin adenosyltransferase: ECNIH2_12490.
  Pyridoxine <=> Pyridoxine phosphate. ATP + Pyridoxine <=> ADP + Pyridoxine phosphate (R01909, EC 2.7.1.35). Catalysed by pyridoxine kinase: ECNIH2_10275, pdxK.
  L-Cysteine => [Enzyme]-S-sulfanylcysteine. [Enzyme]-cysteine + L-Cysteine <=> [Enzyme]-S-sulfanylcysteine + L-Alanine (R07460, EC 2.8.1.7). Catalysed by cysteine desulfurase: ECNIH2_16975.
  Octanoic acid => [Lipoyl-carrier protein E2]-N6-octanoyl-L-lysine. ATP + Octanoic acid + Lipoyl-carrier protein E2 <=> [Lipoyl-carrier protein E2]-N6-octanoyl-L-lysine + AMP + Diphosphate (R12429, EC 6.3.1.20). Catalysed by lipoate---protein ligase: lplA (ECNIH2_04130).
  7,8-Dihydrobiopterin => Tetrahydrobiopterin. Tetrahydrobiopterin + NADP+ <=> 7,8-Dihydrobiopterin + NADPH + H+ (R11765, EC 1.5.1.3). Catalysed by dihydrofolate reductase: folA.
  THF-polyglutamate <=> THF-polyglutamate. ATP + THF-polyglutamate(n) + L-Glutamate <=> ADP + Orthophosphate + THF-polyglutamate(n+1) (R04241, EC 6.3.2.17). Catalysed by dihydrofolate synthase / folylpolyglutamate synthase: ECNIH2_16175.

Other genes on the map:
  ECNIH2_20580: hypothetical protein [K24843]

This pathway is Biosynthesis of cofactors - Enterobacter cloacae ECNIH2.
KEGG pathway ecle01240

Modules complete in this genome:
  Riboflavin biosynthesis, plants and bacteria, GTP => riboflavin/FMN/FAD (M00125)
  Tetrahydrofolate biosynthesis, GTP => THF (M00126)
  Thiamine biosynthesis, prokaryotes, AIR (+ DXP/tyrosine) => TMP/TPP (M00127)
  Adenine ribonucleotide biosynthesis, IMP => ADP,ATP (M00049)
  De novo pyrimidine biosynthesis, glutamine (+ PRPP) => UMP (M00051)
  Pyrimidine ribonucleotide biosynthesis, UMP => UDP/UTP,CDP/CTP (M00052)
  NAD biosynthesis, aspartate => quinolinate => NAD (M00115)
  Menaquinone biosynthesis, chorismate (+ polyprenyl-PP) => menaquinol (M00116)
  Ubiquinone biosynthesis, prokaryotes, chorismate (+ polyprenyl-PP) => ubiquinol (M00117)
  Glutathione biosynthesis, glutamate => glutathione (M00118)
  Pantothenate biosynthesis, valine/L-aspartate => pantothenate (M00119)
  Coenzyme A biosynthesis, pantothenate => CoA (M00120)
  Heme biosynthesis, plants and bacteria, glutamate => heme (M00121)
  Biotin biosynthesis, pimeloyl-ACP/CoA => biotin (M00123)
  Pyridoxal phosphate biosynthesis, erythrose-4P => pyridoxal-P (M00124)
  Pimeloyl-ACP biosynthesis, BioC-BioH pathway, malonyl-ACP => pimeloyl-ACP (M00572)
  Siroheme biosynthesis, glutamyl-tRNA => siroheme (M00846)
  Lipoic acid biosynthesis, plants and bacteria, octanoyl-ACP => dihydrolipoyl-E2/H (M00881)
  Ubiquinone biosynthesis, O2-independent, prokaryotes, chorismate (+ polyprenyl-PP) => ubiquinol (M00989)
